A KEGG organism pathway
Organism: Legionella pneumophila Lens (serogroup 1) (Prokaryotes > Bacteria > other Gammaproteobacteria > Legionella)
The steps and any description are KEGG's general ones. This genome's genes are matched to them by orthology.

## Reaction sequence 1
Step 1: alpha-D-Glucose => alpha-D-Glucose 6-phosphate. ATP + alpha-D-Glucose <=> ADP + alpha-D-Glucose 6-phosphate (R01786, EC 2.7.1.2). Catalysed by glucokinase: glk (lpl0462).
Step 2: alpha-D-Glucose 6-phosphate <=> D-Fructose 6-phosphate (R13199, EC 5.3.1.9). Catalysed by glucose-6-phosphate isomerase: gpi (lpl0796).
Step 3: D-Fructose 6-phosphate => D-Fructose 1,6-bisphosphate. ATP + D-Fructose 6-phosphate <=> ADP + D-Fructose 1,6-bisphosphate (R00756, EC 2.7.1.11). Catalysed by ATP-dependent phosphofructokinase / diphosphate-dependent phosphofructokinase: pfp (lpl1877).
Step 4: D-Fructose 1,6-bisphosphate <=> Glycerone phosphate + D-Glyceraldehyde 3-phosphate (R01068, EC 4.1.2.13). Catalysed by fructose-bisphosphate aldolase, class I: lpl0511.
Step 5: Glycerone phosphate <=> D-Glyceraldehyde 3-phosphate. D-Glyceraldehyde 3-phosphate <=> Glycerone phosphate (R01015, EC 5.3.1.1). Catalysed by triosephosphate isomerase (TIM): tpi (lpl2707).
Step 6: D-Glyceraldehyde 3-phosphate <=> 3-Phospho-D-glyceroyl phosphate. D-Glyceraldehyde 3-phosphate + Orthophosphate + NAD+ <=> 3-Phospho-D-glyceroyl phosphate + NADH + H+ (R01061, EC 1.2.1.12). Catalysed by glyceraldehyde 3-phosphate dehydrogenase (phosphorylating): gap (lpl0138).
Step 7: 3-Phospho-D-glyceroyl phosphate <=> 3-Phospho-D-glycerate. ATP + 3-Phospho-D-glycerate <=> ADP + 3-Phospho-D-glyceroyl phosphate (R01512, EC 2.7.2.3). Catalysed by phosphoglycerate kinase: pgk (lpl0137).
Step 8: 3-Phospho-D-glycerate <=> 2-Phospho-D-glycerate. 2-Phospho-D-glycerate <=> 3-Phospho-D-glycerate (R01518, EC 5.4.2.12). Catalysed by 2,3-bisphosphoglycerate-independent phosphoglycerate mutase: gpmI (lpl0539).
Step 9: 2-Phospho-D-glycerate <=> Phosphoenolpyruvate. 2-Phospho-D-glycerate <=> Phosphoenolpyruvate + H2O (R00658, EC 4.2.1.11). Catalysed by enolase 1/2/3: eno (lpl2015).
Step 10: Phosphoenolpyruvate => Pyruvate. ATP + Pyruvate <=> ADP + Phosphoenolpyruvate (R00200, EC 2.7.1.40). Catalysed by pyruvate kinase: lpl0136.

## Reaction sequence 2
Step 1: Pyruvate + Thiamin diphosphate => 2-(alpha-Hydroxyethyl)thiamine diphosphate. Pyruvate + Thiamin diphosphate <=> 2-(alpha-Hydroxyethyl)thiamine diphosphate + CO2 (R00014, EC 1.2.4.1, 4.1.1.1). Catalysed by pyruvate dehydrogenase E1 component: aceE (lpl1522); pyruvate decarboxylase: lpl1162.
Step 2: 2-(alpha-Hydroxyethyl)thiamine diphosphate + Enzyme N6-(lipoyl)lysine <=> [Dihydrolipoyllysine-residue acetyltransferase] S-acetyldihydrolipoyllysine + Thiamin diphosphate (R03270, EC 1.2.4.1). Catalysed by pyruvate dehydrogenase E1 component: aceE.
Step 3: [Dihydrolipoyllysine-residue acetyltransferase] S-acetyldihydrolipoyllysine <=> Acetyl-CoA + Enzyme N6-(dihydrolipoyl)lysine. Acetyl-CoA + Enzyme N6-(dihydrolipoyl)lysine <=> CoA + [Dihydrolipoyllysine-residue acetyltransferase] S-acetyldihydrolipoyllysine (R02569, EC 2.3.1.12). Catalysed by pyruvate dehydrogenase E2 component (dihydrolipoyllysine-residue acetyltransferase): aceF (lpl1523).
Alternative to steps 1-3: Pyruvate => Acetyl-CoA. Pyruvate + CoA + NAD+ <=> Acetyl-CoA + CO2 + NADH + H+ (R00209, EC 1.2.1.104). Catalysed by pyruvate dehydrogenase E1 component: aceE; dihydrolipoyl dehydrogenase: lpd (lpl1524); pyruvate dehydrogenase E2 component (dihydrolipoyllysine-residue acetyltransferase): aceF. Alternatively: 2 Reduced ferredoxin + Acetyl-CoA + CO2 + 2 H+ <=> 2 Oxidized ferredoxin + Pyruvate + CoA (R01196, EC 1.2.7.11). Catalysed by 2-oxoglutarate/2-oxoacid ferredoxin oxidoreductase subunit alpha: lpl0976; 2-oxoglutarate/2-oxoacid ferredoxin oxidoreductase subunit beta: lpl0977.
Step 4: Enzyme N6-(dihydrolipoyl)lysine <=> Enzyme N6-(lipoyl)lysine. Enzyme N6-(dihydrolipoyl)lysine + NAD+ <=> Enzyme N6-(lipoyl)lysine + NADH + H+ (R07618, EC 1.8.1.4). Catalysed by dihydrolipoyl dehydrogenase: lpd.

## Further reactions
beta-D-Glucose => beta-D-Glucose 6-phosphate. ATP + beta-D-Glucose <=> ADP + beta-D-Glucose 6-phosphate (R01600, EC 2.7.1.2). Catalysed by glucokinase: glk.
alpha-D-Glucose 6-phosphate <=> beta-D-Glucose 6-phosphate (R02739, EC 5.3.1.9). Catalysed by glucose-6-phosphate isomerase: gpi.
alpha-D-Glucose 6-phosphate <=> beta-D-Fructose 6-phosphate (R02740, EC 5.3.1.9). Catalysed by glucose-6-phosphate isomerase: gpi.
D-Fructose 6-phosphate <=> D-Fructose 1,6-bisphosphate. Diphosphate + D-Fructose 6-phosphate <=> Orthophosphate + D-Fructose 1,6-bisphosphate (R00764, EC 2.7.1.90). Catalysed by ATP-dependent phosphofructokinase / diphosphate-dependent phosphofructokinase: pfp.
Pyruvate <=> Phosphoenolpyruvate. ATP + Pyruvate + H2O <=> AMP + Phosphoenolpyruvate + Orthophosphate (R00199, EC 2.7.9.2). Catalysed by pyruvate, water dikinase: ppsA (lpl0838).
Acetate => Acetyl-CoA. ATP + Acetate + CoA <=> AMP + Diphosphate + Acetyl-CoA (R00235, EC 6.2.1.1). Catalysed by acetyl-CoA synthetase: acsB (lpl0126).
2-(alpha-Hydroxyethyl)thiamine diphosphate => Acetaldehyde. Acetaldehyde + Thiamin diphosphate <=> 2-(alpha-Hydroxyethyl)thiamine diphosphate (R00755, EC 4.1.1.1). Catalysed by pyruvate decarboxylase: lpl1162.
Ethanol <=> Acetaldehyde. Ethanol + NADP+ <=> Acetaldehyde + NADPH + H+ (R00746, EC 1.1.1.2). Catalysed by alcohol dehydrogenase (NADP+): lpl0647.
Ethanol <=> Acetaldehyde. Ethanol + NAD+ <=> Acetaldehyde + NADH + H+ (R00754, EC 1.1.1.1). Catalysed by alcohol dehydrogenase, propanol-preferring: lpl2413.

## Compounds on the reference map, across all species
Pyruvate; Acetyl-CoA; D-Glucose; Acetate; Oxaloacetate; Thiamin diphosphate; Phosphoenolpyruvate; Acetaldehyde; D-Fructose 6-phosphate; D-Glucose 1-phosphate; Glycerone phosphate; D-Glyceraldehyde 3-phosphate; (S)-Lactate; 3-Phospho-D-glycerate; beta-D-Glucose; 3-Phospho-D-glyceroyl phosphate; alpha-D-Glucose; D-Fructose 1,6-bisphosphate; Ethanol; 2-Phospho-D-glycerate; alpha-D-Glucose 6-phosphate; 2,3-Bisphospho-D-glycerate; beta-D-Glucose 6-phosphate; Salicin; 2-(alpha-Hydroxyethyl)thiamine diphosphate; Arbutin; Arbutin 6-phosphate; Salicin 6-phosphate; Enzyme N6-(lipoyl)lysine; Enzyme N6-(dihydrolipoyl)lysine; [Dihydrolipoyllysine-residue acetyltransferase] S-acetyldihydrolipoyllysine

The pathway described above: Glycolysis / Gluconeogenesis - Legionella pneumophila Lens (serogroup 1)
KEGG pathway lpf00010
Class: Metabolism > Carbohydrate metabolism

Glycolysis is the process of converting glucose into pyruvate and generating small amounts of ATP (energy) and NADH (reducing power). It is a central pathway that produces important precursor metabolites: six-carbon compounds of glucose-6P and fructose-6P and three-carbon compounds of glycerone-P, glyceraldehyde-3P, glycerate-3P, phosphoenolpyruvate, and pyruvate. Acetyl-CoA, another important precursor metabolite, is produced by oxidative decarboxylation of pyruvate. When the enzyme genes of this pathway are examined in completely sequenced genomes, the reaction steps of three-carbon compounds from glycerone-P to pyruvate form a conserved core module, which is found in almost all organisms and which sometimes contains operon structures in bacterial genomes. Gluconeogenesis is a synthesis pathway of glucose from noncarbohydrate precursors. It is essentially a reversal of glycolysis with minor variations of alternative paths.

## Modules complete in this genome
Glycolysis, core module involving three-carbon compounds (M00002)
Glycolysis (Embden-Meyerhof pathway), glucose => pyruvate (M00001)
Pyruvate oxidation, pyruvate => acetyl-CoA (M00307)

## Related pathways
Citrate cycle (TCA cycle); Pentose phosphate pathway; Starch and sucrose metabolism; Pyruvate metabolism; Propanoate metabolism
